A KEGG organism pathway
Organism: Cutibacterium acnes KPA171202 (Prokaryotes > Bacteria > Actinomycetota > Cutibacterium)
Derived from the reference map by orthology, which does not show that the pathway is active here.

[Interactions and regulation (reference wiring, genes placed by orthology)]
  Orthophosphate is linked to PPA0360 [senX3] (relation type not given).
  PPA0360 [senX3] activates PPA0359 [regX3] by phosphorylation.
  PPA0359 [regX3] induces expression of PPA0341 [pstS] and PPA0360 [senX3].
  Potassium cation activates PPA0118 [kdpD].
  PPA0118 [kdpD] activates PPA0119 [kdpE] by phosphorylation.
  PPA0119 [kdpE] induces expression of PPA0115 [kdpA], PPA0116 [kdpB] and PPA0117 [kdpC].
  PPA0415 [desK] activates PPA0416 [desR] by phosphorylation.
  PPA2113 [mprB] activates PPA2112 [mprA] by phosphorylation.
  PPA2112 [mprA] induces expression of PPA2307 [pepD].
  PPA1337 [mtrB] activates PPA1338 [mtrA] by phosphorylation.
  PPA1338 [mtrA] induces expression of PPA0001 [dnaA].

[Genes]
  PPA0360: putative sensor kinase [K07768; EC 2.7.13.3]
  PPA0359: response regulator [K07776]
  PPA0341: phosphate-binding protein [K02040]
  PPA0118: two-component sensor, KdpD [K07646; EC 2.7.13.3]
  PPA0119: two-component response regulator, KdpE [K07667]
  PPA0115: potassium-transporting ATPase A chain [K01546]
  PPA0116: potassium-transporting ATPase B chain [K01547; EC 7.2.2.6]
  PPA0117: potassium-transporting ATPase C chain [K01548]
  PPA0649: putative cytochrome oxidase assembly protein [K02259; EC 1.17.99.9]
  PPA1559: conserved membrane protein [K02259; EC 1.17.99.9]
  PPA2113: putative two-component system sensor kinase [K07653; EC 2.7.13.3]
  PPA2112: putative two-component response regulator [K07669]
  PPA2307: trypsin-like serine protease [K08372; EC 3.4.21.-]
  PPA1337: signal transduction histidine kinase [K07654; EC 2.7.13.3]
  PPA1338: putative response regulator [K07670]
  PPA0001: chromosomal replication initiator protein DnaA [K02313]
  PPA1919: citrate lyase beta chain [K01644; EC 4.1.3.34]
  PPA0313: putative malate oxidoreductase [K00027; EC 1.1.1.38]
  PPA0888: NAD-dependent malic enzyme [K00027; EC 1.1.1.38]
  PPA0510: nitrate reductase alpha chain [K00370; EC 1.7.5.1, 1.7.99.-]
  PPA0509: nitrate reductase beta chain [K00371; EC 1.7.5.1, 1.7.99.-]
  PPA0507: nitrate reductase gamma subunit [K00374; EC 1.7.5.1, 1.7.99.-]
  PPA0508: nitrate reductase delta subunit [K00373]
  PPA0415: putative sensor histidine kinase, two-component system [K07778; EC 2.7.13.3]
  PPA0416: two-component system response regulator [K07693]
  PPA0230: putative secretory protein [K02283; EC 7.4.2.8]
  PPA0041: secretion system protein [K02283; EC 7.4.2.8]
  PPA0231: hypothetical protein [K12510]
  PPA0043: membrane associated protein [K12511]
  PPA0671: glutamine synthetase [K01915; EC 6.3.1.2]
  PPA0664: glutamine synthetase [K01915; EC 6.3.1.2]
  PPA0222: putative transcriptional regulator [K10914]
  PPA0176: cytochrome d ubiquinol oxidase subunit I [K00425; EC 7.1.1.7]
  PPA0175: cytochrome d ubiquinol oxidase, subunit II [K00426; EC 7.1.1.7]
  PPA2110: low molecular weight protein-tyrosine-phosphatase [K25307; EC 3.1.3.48]
  PPA0148: putative UDP-N-acetylglucosamine 2-epimerase [K01791; EC 5.1.3.14]

Name of this pathway: Two-component system - Cutibacterium acnes KPA171202
KEGG pathway pac02020
Class: Environmental Information Processing > Signal transduction
